rBioNetDB (TheMEMOLab/SalmonMicrobialGenomeAtlas_SMGA): Riboflavin metabolism
Organism: an organism or community that the file does not name
3 reactions.
The model file names no subsystems; reactions are grouped by the subsystem or pathway that their identifiers have in BiGG, VMH, KEGG or MetaCyc, so a group may be only a fragment of its pathway.

- H2O + FAD -> 2 H+ + AMP C10H12N5O7P + FMN C17H19N4O9P in the cytosol. FAD diphosphatase (EC 3.6.1.18, 3.6.1.9), no gene assigned.
- 3 H2O + GTP C10H12N5O14P3 -> 2 H+ + Diphosphate + Formate + 2 5 Diamino 6 hydroxy 4 5 phosphoribosylamino pyrimidine C9H14N5O8P in the cytosol. GTP cyclohydrolase II, no gene assigned.
- H+ + H2O + 2 5 Diamino 6 hydroxy 4 5 phosphoribosylamino pyrimidine C9H14N5O8P -> Ammonium + 5-Amino-6-(5'-phosphoribosylamino)uracil in the cytosol. Diaminohydroxyphosphoribosylaminopyrimidine deaminase, no gene assigned.